One subsystem of C_beijerinckii_13821 (DriesClose/Validation-PaRMMoSaHN), a genome-scale metabolic model of an organism or community that the file does not name: 6 reactions and 5 genes.

- H2O + PPi -> 2 Phosphate + H+ in the cytosol. diphosphate phosphohydrolase (EC 3.6.1.1), encoded by EGBHEG_10145.
- H2O + Triphosphate -> PPi + Phosphate + H+ in the cytosol. Triphosphate phosphohydrolase (EC 3.6.1.1), encoded by EGBHEG_10145.
- PRPP + Adenine -> PPi + H+ + AMP in the cytosol. AMP:diphosphate phospho-D-ribosyltransferase (EC 2.4.2.7), encoded by EGBHEG_10245 or EGBHEG_21595 or EGBHEG_22605.
- PRPP + Guanine -> PPi + H+ + GMP in the cytosol. GMP:diphosphate 5-phospho-alpha-D-ribosyltransferase (EC 2.4.2.7), encoded by EGBHEG_03315 or EGBHEG_10245 or EGBHEG_21595 or EGBHEG_22605.
- PRPP + 5-Amino-4-imidazolecarboxyamide -> PPi + H+ + AICAR in the cytosol. 1-(5'-Phosphoribosyl)-5-amino-4-imidazolecarboxamide:pyrophosphate phosphoribosyltransferase (EC 2.4.2.7), encoded by EGBHEG_21595.
- PPi + H+ + AICAR <-> PRPP + C04051 in the cytosol. adenine phosphoribosyltransferase (EC 2.4.2.7), encoded by EGBHEG_21595.

Subsystem: (aminomethyl)phosphonate degradation